BOM_ss5_draft (dr-richard-barker/Myco_tissue_RNAseq): Reactions with no subsystem (part 1 of 4)
Organism: an organism or community that the file does not name
801 reactions and 613 genes.

reaction | equation | compartment | EC | gene rule | PMID
ATP diphosphohydrolase (phosphate-forming) | ATP + 2 H2O → AMP + 2 Phosphate + 3 H+ | cytosol | 3.6.1.5 | KAN1671833.1 | -
Triphosphate phosphohydrolase | Triphosphate + H2O → Phosphate + PPi + H+ | cytosol | 3.6.1.1, 3.6.1.25 | KAN1675269.1 or KAN1677547.1 | -
Acetamide amidohydrolase | Acetamide + H2O → NH3 + Acetate | cytosol | 3.5.1.4 | KAN1675200.1 or KAN1682782.1 or KAN1692614.1 | -
beta-D-fructose-2,6-bisphosphate 2-phosphohydrolase | D-Fructose 2,6-bisphosphate + H2O → Phosphate + D-fructose-6-phosphate | cytosol | 3.1.3.46 | KAN1682885.1 | -
D-mannose-6-phosphate aldose-ketose-isomerase | D-mannose-6-phosphate ⇌ D-fructose-6-phosphate | cytosol | 5.3.1.8 | KAN1678493.1 | -
Fructose-bisphosphatase | H2O + 1,6-di-O-phosphonato-beta-D-fructofuranose ⇌ Phosphate + D-fructose-6-phosphate | cytosol | 3.1.3.11 | KAN1671592.1 | -
Acylcholine acylhydrolase | Acylcholine + H2O → Carboxylic acid + H+ + Choline | cytosol | 3.1.1.8 | KAN1671519.1 | -
2-Acyl-sn-glycero-3-phosphocholine acylhydrolase | Glycerophosphocholine + Carboxylic acid + H+ → 3-Lysolecithin + H2O | cytosol | 3.1.1.5 | KAN1675396.1 | -
R08558_c | NADP + Choline → NADPH + ADP + Betaine aldehyde | cytosol | 1.1.1.1 | KAN1670757.1 or KAN1682943.1 | -
methylenetetrahydrofolate reductase 1 (MTHFR1) | 5-10-Methylenetetrahydrofolate + FADH2 ⇌ 5-Methyltetrahydrofolate + FAD | cytosol | 1.5.1.20, 1.7.99.5 | KAN1678795.1 | -
Methenyltetrahydrofolate cyclohydrolase | H2O + 5-Methyltetrahydrofolate → 4 H+ + 10-Formyltetrahydrofolate | cytosol | 3.5.4.9 | KAN1671588.1 | -
D-Arabinose:NAD+ 1-oxidoreductase | D-Arabinose + NAD ⇌ D-Arabinono-1,4-lactone + NADH + H+ | cytosol | 1.1.1.116, 1.1.1.117 | KAN1687282.1 | -
glycosyl hydrolase family 35 protein | Lactose-6-phosphate + H2O → Phosphate + LACT | cytosol | 3.2.1.23 | KAN1678687.1 or KAN1681087.1 or KAN1681125.1 or KAN1681598.1 or KAN1681605.1 | -
Lactose galactohydrolase | H2O + LACT ⇌ beta D-Galactose + ALPHA-D-GLUCOSE | cytosol | 3.2.1.108, 3.2.1.23 | KAN1678687.1 or KAN1681087.1 or KAN1681125.1 or KAN1681598.1 or KAN1681605.1 | -
- | H2O + Manninotriose ⇌ beta D-Galactose + Melibiose | cytosol | 3.2.1.22 | KAN1679212.1 or KAN1681120.1 or KAN1683143.1 or KAN1683147.1 or KAN1683149.1 or KAN1690611.1 | -
Alpha-galactosidase | H2O + Melibiose ⇌ beta-D-Glucose + beta D-Galactose | cytosol | 3.2.1.22 | KAN1679212.1 or KAN1681120.1 or KAN1683143.1 or KAN1683147.1 or KAN1683149.1 or KAN1690611.1 | -
linustatin beta-diglucosidase | Linustatin + H2O ⇌ beta-D-Glucose + Linamarin | cytosol | 3.2.1.21 | KAN1670709.1 or KAN1671210.1 or KAN1672402.1 or KAN1672403.1 or KAN1674753.1 or KAN1682629.1 or KAN1687027.1 or KAN1688659.1 or KAN1688836.1 or KAN1692293.1 or KAN1692756.1 or KAN1692863.1 or KAN1692864.1 or KAN1694201.1 | -
neolinustatin beta-diglucosidase | Neolinustatin + H2O ⇌ beta-D-Glucose + Lotaustralin | cytosol | 3.2.1.21 | KAN1670709.1 or KAN1671210.1 or KAN1672402.1 or KAN1672403.1 or KAN1674753.1 or KAN1682629.1 or KAN1687027.1 or KAN1688659.1 or KAN1688836.1 or KAN1692293.1 or KAN1692756.1 or KAN1692863.1 or KAN1692864.1 or KAN1694201.1 | -
RXN-9674 | H2O + Lotaustralin → 2-hydroxy-2-methylbutyronitrile + beta-D-Glucose | cytosol | 3.2.1.21 | KAN1670709.1 or KAN1671210.1 or KAN1672402.1 or KAN1672403.1 or KAN1674753.1 or KAN1682629.1 or KAN1687027.1 or KAN1688659.1 or KAN1688836.1 or KAN1692293.1 or KAN1692756.1 or KAN1692863.1 or KAN1692864.1 or KAN1694201.1 | -
1,4-alpha-D-glucan:1,4-alpha-D-glucan 4-alpha-D-glycosyltransferase | Amylose + ALPHA-D-GLUCOSE → Maltose | cytosol | 2.4.1.25 | KAN1679140.1 | -
Amylomaltase (maltohexaose) | Maltose + Maltohexaose → Maltoheptaose + D-Glucose | cytosol | 2.4.1.25 | KAN1679140.1 | -
Lactose galactohydrolase | D-Glucose + Galactose → LACT + H2O | cytosol | 3.2.1.108, 3.2.1.23 | KAN1678687.1 or KAN1681087.1 or KAN1681125.1 or KAN1681598.1 or KAN1681605.1 | -
1,4-alpha-D-Glucan:1,4-alpha-D-glucan 4-alpha-D-glycosyltransferase | 5 D-Glucose + Amylose → H2O + 5 Maltose | cytosol | 2.4.1.25 | KAN1679140.1 | -
beta-glucosidase (methyl-alpha-D-glucoside) | alpha-Methyl-D-glucoside + H2O ⇌ D-Glucose + Methanol | cytosol | 3.2.1.21 | KAN1670709.1 or KAN1671210.1 or KAN1672402.1 or KAN1672403.1 or KAN1674753.1 or KAN1682629.1 or KAN1687027.1 or KAN1688659.1 or KAN1688836.1 or KAN1692293.1 or KAN1692756.1 or KAN1692863.1 or KAN1692864.1 or KAN1694201.1 | -
methanol:hydrogen-peroxide oxidoreductase | Methanol + H2O2 → Formaldehyde + 2 H2O | cytosol | 1.11.1.21, 1.11.1.6, 1.11.1.7 | KAN1692253.1 or KAN1694242.1 | -
Pyruvate decarboxylase | Glyoxalate + H+ ⇌ CO2 + Formaldehyde | cytosol | 4.1.1.1 | KAN1681251.1 | -
rxn07089 | Methanol → H2O | cytosol | 3.1.1.11 | KAN1682849.1 | -
amylomaltase | ALPHA-D-GLUCOSE + Long-linear-glucans → 2 Short-glucans | cytosol | 2.4.1.25 | KAN1679140.1 | -
3-Hydroxy-2-methylpropanoate:NAD+ oxidoreductase | 3-Hydroxyisobutyrate + NAD ⇌ 3-Oxo-2-methylpropanoate + NADH + H+ | cytosol | 1.1.1.31 | KAN1671130.1 | -
Acetyl-CoA:carnitine O-acetyltransferase | Carnitine + Acetyl-CoA ⇌ O-Acetylcarnitine + CoA | cytosol | 2.3.1.7 | KAN1670799.1 or KAN1690858.1 | -
Acetyl-CoA:carnitine O-acetyltransferase | D-Carnitine + Acetyl-CoA ⇌ CoA + O-Acetylcarnitine | cytosol | 2.3.1.7 | KAN1670799.1 or KAN1690858.1 | -
Glutaryl-CoA:dihydrolipoamide S-succinyltransferase | Glutaryl-CoA + Dihydrolipoamide → S-Glutaryldihydrolipoamide + CoA | cytosol | 2.3.1.61 | KAN1683007.1 | -
Hydorogen-peroxide:hydrogen-peroxide oxidoreductase | 2 3-Hydroxyanthranilate + 3 O2 → Cinnavalininate + 3 H2O2 | cytosol | 1.11.1.6 | KAN1692253.1 or KAN1694242.1 | -
2-Propyn-1-al:NAD+ oxidoreductase | 2-Propyn-1-al + H2O + NAD ⇌ Propynoate + NADH + 2 H+ | cytosol | 1.2.1.3 | KAN1677623.1 or KAN1683068.1 or KAN1687314.1 or KAN1690470.1 or KAN1690471.1 or KAN1690481.1 | -
ATP:pantothenate 4'-phosphotransferase | ADP + Phosphopantetheine → PAN + ATP | cytosol | 2.7.1.33 | KAN1675385.1 | -
Hydrogen selenide:NADP+ oxidoreductase | Selenide + 3 H2O + 4 NADP → Selenite + 4 NADPH + 3 H+ | cytosol | 1.8.1.2 | KAN1679098.1 or KAN1687359.1 | -
Trihexosylceramide galactohydrolase | Trihexosylceramide + H2O → Galactose + LacCer | cytosol | 3.2.1.22 | KAN1679212.1 or KAN1681120.1 or KAN1683143.1 or KAN1683147.1 or KAN1683149.1 or KAN1690611.1 | -
alpha-galactosidase, putative / melibiase, putative / alpha-D-galactoside galactohydrolase, putative | Digalactosylceramide + H2O → Cerebroside + Galactose | cytosol | 3.2.1.22 | KAN1679212.1 or KAN1681120.1 or KAN1683143.1 or KAN1683147.1 or KAN1683149.1 or KAN1690611.1 | -
3-Phospho-D-erythronate hydro-lyase | 3-Phospho-D-erythronate ⇌ Phosphoenol-4-deoxy-3-tetrulosonate + H2O | cytosol | 4.2.1.11 | KAN1675564.1 | -
rxn03006 | Methostenol + 3 O2 → Lathosterol + 4 H2O + 3 NADP + CO2 | cytosol | 1.1.1.170, 1.1.1.270, 1.14.13.72 | KAN1692529.1 | -
1-(1-Alkenyl)-sn-glycero-3-phosphocholine acylhydrolase | 1-Alkenylglycerophosphocholine + H2O → Alkenate + H+ + Glycerophosphocholine | cytosol | 3.1.1.5 | KAN1675396.1 | -
lysophopholipase L2 | 1-(9Z,12Z-octadecadienoyl)-sn-glycero-3-phosphocholine + H2O ⇌ H+ + Glycerophosphocholine + Linoleate | cytosol | 3.1.1.5 | KAN1675396.1 | -
RXN-7904 | ATP + CoA + 3 H+ + Linoleate ⇌ PPi + AMP + strcoa | cytosol | 6.2.1.3 | KAN1688521.1 | -
AGPATr_BS | 0.03 strcoa + 0.01 1ag3p_BS + 0.1 Palmitoyl-CoA + 0.03 Myristoyl-CoA + 0.07 fa11coa + 0.17 fa12coa + 0.01 fa1coa + 0.2 fa3coa + 0.34 fa4coa + 0.05 fa6coa → 0.01 1,2-diacyl-sn-glycerol 3-phosphate + CoA | cytosol | 2.3.1.51 | KAN1692523.1 | -
PHCYT_BS | CTP + H+ + 0.01 1,2-diacyl-sn-glycerol 3-phosphate → 0.01 CDP-diacylglycerol + PPi | cytosol | 2.7.7.41 | KAN1677969.1 | -
Phosphatidylserine syntase (Ecoli) | L-Serine + CDP-diacylglycerol → phosphatidylserine (Ecoli) + CMP + H+ | cytosol | 2.7.8.8 | KAN1671661.1 | -
stearoyl-1-acylglycerol-3-phosphate O-acyltransferase | H+ + strcoa + 1-octadecanoyl-sn-glycerol 3-phosphate → CoA + 1,2-dioctadecanoyl-sn-glycerol 3-phosphate | cytosol | 2.3.1.51 | KAN1692523.1 | -
CDP-diacylglycerol synthetase (n-C18:0) | CTP + 1,2-dioctadecanoyl-sn-glycerol 3-phosphate → CDP-1,2-dioctadecanoylglycerol + PPi + H+ | cytosol | 2.7.7.41 | KAN1677969.1 | -
Phosphatidylserine syntase (n-C18:0) | L-Serine + CDP-1,2-dioctadecanoylglycerol → phosphatidylserine dioctadecanoyl + CMP + 2 H+ | cytosol | 2.7.8.8 | KAN1671661.1 | -
Phosphatidate phosphatase (n-C18:0) | H2O + 1,2-dioctadecanoyl-sn-glycerol 3-phosphate → 1,2-Diacyl-sn-glycerol dioctadecanoyl + Phosphate + H+ | cytosol | 3.1.3.4 | KAN1671187.1 or KAN1678939.1 | -
1-acylglycerol-3-phosphate O-acyltransferase | 0.07 Iso-C17:0 CoA + 0.17 Anteiso-C17:0 CoA + 0.01 Iso-C14:0 CoA + 0.2 Iso-C15:0 CoA + 0.34 Anteiso-C15:0 CoA + 0.05 Iso-C16:0 CoA + 0.1 Palmitoyl-CoA + 0.03 strcoa + 0.03 Myristoyl-CoA + 0.01 1ag3p_BS → CoA + 0.01 1,2-diacyl-sn-glycerol 3-phosphate | cytosol | 2.3.1.51 | KAN1692523.1 | -
RXN-7904 | ATP + CoA + 5 H+ + Linolenate ⇌ PPi + AMP + strcoa | cytosol | 6.2.1.3 | KAN1688521.1 | -
RXN-7904 | ATP + CoA + H+ + Oleate ⇌ PPi + AMP + strcoa | cytosol | 6.2.1.3 | KAN1688521.1 | -
rxn41566 | 9(S)-HPOT + Linoleate → 9(S)-HOT + (+/-)9(10)-EpOME | cytosol | 1.11.2.3 | KAN1674307.1 | -
rxn03190 | Zymosterol + 2 CO2 → 6 NADPH + 6 O2 + 6 H+ | cytosol | 1.1.1.170, 1.1.1.270, 1.14.13.72 | KAN1692529.1 | -
rxn03282 | 5beta-Cholestane-3alpha,7alpha,26-triol + NAD ⇌ NADH + H+ + 3alpha,7alpha-Dihydroxy-5beta-cholestan-26-al | cytosol | 1.1.1.1 | KAN1670757.1 or KAN1682943.1 | -
3alpha,7alpha-Dihydroxy-5beta-cholestan-26-al:NAD+ oxidoreductase | 3alpha,7alpha-Dihydroxy-5beta-cholestan-26-al + H2O + NAD ⇌ 3alpha,7alpha-Dihydroxy-5beta-cholestanate + NADH + 2 H+ | cytosol | 1.2.1.3 | KAN1677623.1 or KAN1683068.1 or KAN1687314.1 or KAN1690470.1 or KAN1690471.1 or KAN1690481.1 | -
(1R,2S)-1-hydroxybutane-1,2,4-tricarboxylate:NAD+ oxidoreductase (decarboxylating) | NAD + Homoisocitrate ⇌ NADH + H+ + Oxaloglutarate | cytosol | 1.1.1.155, 1.1.1.87 | KAN1687472.1 | -
(1R,2S)-1-hydroxybutane-1,2,4-tricarboxylate:NAD+ oxidoreductase (decarboxylating) | Oxaloglutarate + H+ → CO2 + 2-Oxoadipate | cytosol | 1.1.1.87 | KAN1687472.1 | -
ATP:adenylylsulfate 3'-phosphotransferase | Adenylylselenate + ATP → 3'-Phosphoadenylylselenate + ADP + H+ | cytosol | 2.7.1.25 | KAN1677683.1 | -
Selenocystathionine Lysteine-lyase (deaminating) | Selenocystathionine + H2O → NH3 + 2-Oxobutyrate + Selenocysteine | cytosol | 4.4.1.1 | KAN1693019.1 | -
(S)-2-Aceto-2-hydroxybutanoate pyruvate-lyase (carboxylating) | 2-Oxobutyrate + 2-Hydroxyethyl-ThPP ⇌ 2-Aceto-2-hydroxybutanoate + TPP | cytosol | 2.2.1.6 | KAN1671820.1 or KAN1681097.1 or KAN1682721.1 or KAN1688457.1 | -
2-Acetolactate pyruvate-lyase (carboxylating) | TPP + ALCTT ⇌ Pyruvate + 2-Hydroxyethyl-ThPP | cytosol | 2.2.1.6 | KAN1671820.1 or KAN1681097.1 or KAN1682721.1 or KAN1688457.1 | -
CTP:pyruvate 2-O-phosphotransferase | Pyruvate + CTP ⇌ Phosphoenolpyruvate + H+ + CDP | cytosol | 2.7.1.40 | KAN1675063.1 | -
UTP:pyruvate 2-O-phosphotransferase | Pyruvate + UTP ⇌ UDP + Phosphoenolpyruvate + H+ | cytosol | 2.7.1.40 | KAN1675063.1 | -
ITP:pyruvate 2-O-phosphotransferase | Pyruvate + ITP ⇌ Phosphoenolpyruvate + H+ + IDP | cytosol | 2.7.1.40 | KAN1675063.1 | -
Ribonucleoside-Diphosphate Reductase | ReThio + CDP → Deoxy-CDP + ThioS + H2O | cytosol | 1.17.4.1 | KAN1677789.1 or KAN1677790.1 or KAN1687327.1 or KAN1687328.1 | -
dCDP Kinase | ATP + Deoxy-CDP → ADP + dCTP | cytosol | 2.7.4.6 | KAN1671197.1 | -
(S)-2-Acetolactate pyruvate-lyase (carboxylating) | TPP + (2S)-2-hydroxy-2-methyl-3-oxobutanoate ⇌ Pyruvate + 2-Hydroxyethyl-ThPP | cytosol | 2.2.1.6 | KAN1671820.1 or KAN1681097.1 or KAN1682721.1 or KAN1688457.1 | -
L-lactate dehydrogenase | Lactate + NAD ⇌ NADH + Pyruvate + H+ | cytosol | 1.1.1.27 | KAN1691107.1 | -
Glutamate-Pyruvate Aminotransferase | Pyruvate + L-Glutamate ⇌ Alanine + 2-Oxoglutarate | cytosol | 2.6.1.2 | KAN1670880.1 or KAN1672177.1 | -
L-ornithine:2-oxoglutarate aminotransferase | 2-Oxoglutarate + Ornithine → 3,4-Dihydro-2H-Pyrrole-2-carboxylate + H2O + L-Glutamate + H+ | cytosol | 2.6.1.13, 2.6.1.68 | KAN1688424.1 | -
gamma-glutamyltranspeptidase family protein | L-Glutamate + H+ + L-3-Cyanoalanine → gamma-Glutamyl-3-aminopropiononitrile + H2O + CO2 | cytosol | 2.3.2.2 | KAN1675107.1 or KAN1677458.1 | -
branched-chain amino acid aminotransferase | 2-Oxoglutarate + L-Isoleucine ⇌ 2-Oxo-3-methylvalerate + L-Glutamate | cytosol | 2.6.1.42 | KAN1674369.1 | -
Branched Chain Amino Acid Aminotransferase | L-Glutamate + 3-Methyl-2-oxobutanoate ⇌ Valine + 2-Oxoglutarate | cytosol | 2.6.1.42 | KAN1674369.1 | -
Aromatic-amino-acid:2-oxoglutarate aminotransferase | Aromatic amino acid + 2-Oxoglutarate → Aromatic oxo acid + L-Glutamate | cytosol | 2.6.1.57 | KAN1687552.1 | -
Lumped Leucine Synthesis | NAD + L-Glutamate + 2-Isopropylmalate → Leucine + NADH + CO2 + 2-Oxoglutarate | cytosol | 1.1.1.85, 2.6.1.42, 4.2.1.33 | KAN1674369.1 or KAN1687064.1 or KAN1687373.1 | -
(S)-3-Hydroxybutanoate:2-oxoglutarate oxidoreductase | (S)-3-Hydroxybutanoate + 2-Oxoglutarate ⇌ (R)-2-Hydroxyglutarate + Acetoacetate | cytosol | 1.1.99.24 | KAN1687600.1 or KAN1694324.1 | -
rxn40978 | 4-Hydroxybutanoate + 2-Oxoglutarate ⇌ 4-Oxobutanoate + (R)-2-Hydroxyglutarate | cytosol | 1.1.99.24 | KAN1687600.1 or KAN1694324.1 | -
oxalosuccinate carboxy-lyase (2-oxoglutarate-forming) | NADP + 2 H+ + Oxalosuccinate ⇌ NADPH + CO2 + 2-Oxoglutarate | cytosol | 1.1.1.42 | KAN1672164.1 | -
(S)-alpha-hydroxyglutarate dehydrogenase | (S)-2-Hydroxyglutarate + NAD ⇌ NADH + 2-Oxoglutarate + H+ | cytosol | 1.1.1.399, 1.1.1.95 | KAN1675022.1 | -
rxn11732 | 2-Hydroxyglutarate + NAD ⇌ NADH + 2-Oxoglutarate + H+ | cytosol | 1.1.1.95 | KAN1675022.1 | -
L-ornithine:2-oxoglutarate aminotransferase | 2-Oxoglutarate + Ornithine → H2O + L-Glutamate + H+ + 1-Pyrroline-5-carboxylate | cytosol | 2.6.1.13 | KAN1688424.1 | -
Gamma Glutamyl Kinase | ATP + L-Glutamate → Glutamate 5 Phosphate + ADP | cytosol | 2.7.2.11 | KAN1670862.1 | -
Glutamate 5 Semialdehyde Dehydrogenase | NADPH + H+ + Glutamate 5 Phosphate → H2O + NADP + Phosphate + 1-Pyrroline-5-carboxylate | cytosol | 1.2.1.41 | KAN1679187.1 | -
Pyrroline 5 Carboxylate Reductase | NADPH + 2 H+ + 1-Pyrroline-5-carboxylate ⇌ Proline + NADP | cytosol | 1.5.1.2 | KAN1671705.1 | -
Aspartate Transaminase | L-Glutamate + Oxaloacetate → Aspartate + 2-Oxoglutarate | cytosol | 2.6.1.1 | KAN1671687.1 | -
aromatic aminotransferase | Aromatic-Amino-Acids + 2-Oxoglutarate → Aromatic-Oxoacids + L-Glutamate | cytosol | 2.6.1.57 | KAN1687552.1 | -
Aspartate Transaminase | L-Glutamate + Oxaloacetate ⇌ 2-Oxoglutarate + Aspartate | cytosol | 2.6.1.1 | KAN1671687.1 | -
Aspartate aminotransferase, cytoplasmic isozyme 2 or Aspartate aminotransferase, cytoplasmic isozyme | 2-Oxoglutarate + L-Cysteate ⇌ 3-Sulfopyruvate + 2-Aminoglutaric acid | cytosol | 2.6.1.1 | KAN1671687.1 | -
ASPARTATE AMINOTRANSFERASE 4 or ASPARTATE AMINOTRANSFERASE 1 or ASPARTATE AMINOTRANSFERASE 5 or ASPARTATE AMINOTRANSFERASE 3 or ASPARTATE AMINOTRANSFERASE 2 | 2-Oxoglutarate + 3-Sulfinoalanine ⇌ 3-Sulfinopyruvate + 2-Aminoglutaric acid | cytosol | 2.6.1.1 | KAN1671687.1 | -
gamma-glutamyltranspeptidase family protein | H2O + Leukotriene C4 ⇌ LTD4 + 2-Aminoglutaric acid | cytosol | 2.3.2.2 | KAN1675107.1 or KAN1677458.1 | -
Asparagine Synthase (Glu Hydrolysing) | Glutamine + ATP + Aspartate → Asparagine + PPi + AMP + L-Glutamate | cytosol | 6.3.5.4 | KAN1671669.1 | -
Glutamate-Ammonia Lyase | ATP + NH3 + L-Glutamate → ADP + Phosphate + H+ + Glutamine | cytosol | 6.3.1.2 | KAN1671442.1 or KAN1687187.1 | -
Carbamoyl Phosphate Synthase | H2O + 2 ATP + H2CO3 + Glutamine + 2,5-Diaminopentanoate → 2 ADP + 2 Phosphate + L-Glutamate + 3 H+ + Citrulline | cytosol | 2.1.3.3, 6.3.5.5 | KAN1683139.1 or KAN1690989.1 | -
Aromatic Amino Acid Transferase | Phenylpyruvate + L-Glutamate → Phenylalanine + 2-Oxoglutarate | cytosol | 2.6.1.57 | KAN1687552.1 | -
Prephenate Aminotransferase | L-Glutamate + Prephenate → Arogenate + 2-Oxoglutarate | cytosol | 2.6.1.57 | KAN1687552.1 | -
Lumped Acetylornithine Synthesis | ATP + NADPH + Acetyl-CoA + 2 L-Glutamate → NADP + ADP + Phosphate + CoA + 2-Oxoglutarate + N-Acetylornithine | cytosol | 1.2.1.38, 2.3.1.1, 2.6.1.11 | KAN1675116.1 or KAN1687458.1 or KAN1690634.1 or KAN1690635.1 | -
Lumped Ornithine Synthesis | H2O + ATP + NADPH + Acetyl-CoA + 2 L-Glutamate → NADP + ADP + Phosphate + CoA + 2-Oxoglutarate + Acetate + 2,5-Diaminopentanoate | cytosol | 1.2.1.38, 2.3.1.11, 2.6.1.11 | KAN1687458.1 or KAN1690634.1 or KAN1690635.1 | -
ornithine carbamoyltransferase | 2,5-Diaminopentanoate + Carbamoylphosphate → Phosphate + H+ + Citrulline | cytosol | 2.1.3.3 | KAN1683139.1 | -
Ornithine Decarboxylase | H+ + 2,5-Diaminopentanoate → CO2 + Putrescine | cytosol | 4.1.1.17 | KAN1685260.1 | -
Histidinol Phosphate Aminotransferase | L-Glutamate + imidazole acetol-phosphate → Histidonol Phosphate + 2-Oxoglutarate | cytosol | 2.6.1.9 | KAN1692720.1 | -
Histidinol Phosphatase | H2O + Histidonol Phosphate → Phosphate + L-Histidinol | cytosol | 3.1.3.15 | KAN1677856.1 | -
L-Histidinol:NAD+ oxidoreductase | L-Histidinol + H2O + 2 NAD ⇌ L-Histidine + 2 NADH + 3 H+ | cytosol | 1.1.1.23 | KAN1687182.1 | -
L-Histidinal:NAD+ oxidoreductase | H2O + 2 NAD + L-Histidinal ⇌ 2 NADH + H+ + L-Histidine | cytosol | 1.1.1.23, 1.1.1.24 | KAN1687182.1 | -
Histidinol Dehydrogenase | H2O + 2 NAD + L-Histidinol ⇌ Histidine + 2 NADH + 3 H+ | cytosol | 1.1.1.23 | KAN1687182.1 | -
Lumped Glutathione Synthesis | 2 ATP + L-Glutamate + Glycine + Cysteine → 2 ADP + 2 Phosphate + GSH + 2 H+ | cytosol | 6.3.2.2, 6.3.2.3 | KAN1677617.1 | -
glutathione:NAD+ oxidoreductase | NAD + 2 GSH ⇌ NADH + Oxidized glutathione + H+ | cytosol | 1.8.1.7 | KAN1671005.1 | -
2-(S-Glutathionyl)acetyl chloride:glutathione R-transferase | GSH + 2-(S-Glutathionyl)acetyl chloride ⇌ 2-(S-Glutathionyl)acetyl glutathione | cytosol | 2.5.1.18 | KAN1674419.1 or KAN1677292.1 or KAN1678107.1 or KAN1680927.1 or KAN1682967.1 | -
R-sulfate-ester:glutathione R-transferase | Ester sulfate + GSH → Sulfate + H+ + R-S-Glutathione | cytosol | 2.5.1.18 | KAN1674419.1 or KAN1677292.1 or KAN1678107.1 or KAN1680927.1 or KAN1682967.1 | -
Lumped PAPS Synthesis | 2 ATP + Sulfate ⇌ ADP + PPi + 3-phosphoadenylylsulfate + H+ | cytosol | 2.7.1.25, 2.7.7.4 | KAN1677683.1 | -
phosphoadenylyl-sulfate reductase (glutaredoxin) | glutaredoxin (reduced) + 3-phosphoadenylylsulfate → glutaredoxin (oxidized) + Adenosine 3-5-bisphosphate + H+ + Sulfite | cytosol | 1.8.4.8 | KAN1686927.1 | -
PAPS reductase | PAP + Sulfite + Ox-Thioredoxin → 3-phosphoadenylylsulfate + 3 H+ + Red-Thioredoxin | cytosol | 1.8.4.8 | KAN1686927.1 | -
Sulfite Oxidase | 0.5 O2 + Sulfite → Sulfate + H+ | cytosol | 1.8.3.1 | KAN1685637.1 | -
gamma-glutamyltranspeptidase family protein | H2O + R-S-Glutathione → R-S-Alanylglycine + L-Glutamate + H+ | cytosol | 2.3.2.2 | KAN1675107.1 or KAN1677458.1 | -
Glutamyl-tRNA Reductase | 8 ATP + 8 NADPH + 8 L-Glutamate → 8 NADP + 8 PPi + 8 AMP + 8 L-Glutamate1-semialdehyde | cytosol | 1.2.1.70, 6.1.1.17 | KAN1671505.1 | -
(S)-4-Amino-5-oxopentanoate:NADP+ 5-oxidoreductase | L-Glutamate1-semialdehyde + NADP + Phosphate ⇌ L-Glutamyl 1-phosphate + NADPH + H+ | cytosol | 1.2.1.41 | KAN1679187.1 | -
peptidase M1 family protein | R-S-Alanylglycine → R-S-Alanine + Glycine | cytosol | 3.4.11.1, 3.4.11.23, 3.4.13.3 | KAN1675691.1 or KAN1675692.1 or KAN1675693.1 or KAN1675694.1 or KAN1675695.1 or KAN1675696.1 or KAN1675697.1 or KAN1675698.1 | -
Succinyl-CoA:glycine C-succinyl-transferase(decarboxylating) | Glycine + Succinyl-CoA ⇌ 2-Amino-3-oxoadipate + CoA | cytosol | 2.3.1.37 | KAN1687459.1 | -
Succinyl-CoA:glycine C-succinyl-transferase(decarboxylating) | H+ + 2-Amino-3-oxoadipate → CO2 + 5-Aminolevulinate | cytosol | 2.3.1.37 | KAN1687459.1 | -
Ornithine ketoacid aminotransferase | Glyoxalate + Ornithine ⇌ Glycine + L-Glutamate5-semialdehyde | cytosol | 2.6.1.13 | KAN1688424.1 | -
Ornithine ketoacid aminotransferase | Ornithine + 4-methylthio 2-oxobutyrate ⇌ L-Methionine + L-Glutamate5-semialdehyde | cytosol | 2.6.1.13 | KAN1688424.1 | -
L-methionine:thioredoxin-disulfide S-oxidoreductase | H2O + L-Methionine + trdox → L-Methionine (S)-S-oxide + trdrd | cytosol | 1.8.4.11, 1.8.4.13 | KAN1685630.1 | -
O3-acetyl-L-serine:thiosulfate 2-amino-2-carboxyethyltransferase (reducing, L-cysteine-forming) | H2S2O3 + O-Acetyl-L-serine + trdrd → Acetate + H+ + Sulfite + L-Cysteine + trdox | cytosol | 2.5.1.47, 2.5.1.49 | KAN1677232.1 | -
(R)-4'-Phosphopantothenate:L-cysteine ligase | ATP + L-Cysteine + Phosphopantetheine → (R)-4'-Phosphopantothenoyl-L-cysteine + ADP + Phosphate + H+ | cytosol | 6.3.2.5 | KAN1683060.1 | -
(R)-4'-Phosphopantothenate:L-cysteine ligase | CTP + L-Cysteine + Phosphopantetheine → PPi + CMP + (R)-4'-Phosphopantothenoyl-L-cysteine | cytosol | 6.3.2.5 | KAN1683060.1 | -
(R)-4'-Phosphopantothenate:L-cysteine ligase | CTP + L-Cysteine + Phosphopantetheine → Phosphate + H+ + CDP + (R)-4'-Phosphopantothenoyl-L-cysteine | cytosol | 6.3.2.5 | KAN1683060.1 | -
peptide-L-methionine:thioredoxin-disulfide S-oxidoreductase [L-methionine (S)-S-oxide-forming] | Peptide-L-methionine + H2O + trdox → Peptide-L-methionine (S)-S-oxide + trdrd | cytosol | 1.8.4.11 | KAN1685630.1 | -
2'-Deoxyribonucleoside diphosphate:oxidized-thioredoxin 2'-oxidoreductase | 2'-Deoxyribonucleoside diphosphate + H2O + trdox → Ribonucleoside diphosphate + trdrd | cytosol | 1.17.4.1 | KAN1677789.1 or KAN1677790.1 or KAN1687327.1 or KAN1687328.1 | -
L-methionine:thioredoxin-disulfide S-oxidoreductase [L-methionine (R)-S-oxide-forming] | H2O + L-Methionine + trdox → L-Methionine (R)-S-oxide + trdrd | cytosol | 1.8.4.14 | KAN1677315.1 | -
peptide methionine sulfoxide reductase | Ox-Thioredoxin + H2O + L-Methionine → Red-Thioredoxin + L-Methionine (S)-S-oxide | cytosol | 1.8.4.11, 1.8.4.13 | KAN1685630.1 | -
free-methionine (R)-S-oxide reductase | H2O + L-Methionine + Ox-Thioredoxin → L-Methionine (R)-S-oxide + Red-Thioredoxin | cytosol | 1.8.4.14 | KAN1677315.1 | -
rxn45088 | L-Methionine + H+ → S-Adenosyl-L-methionine + Homocysteine | cytosol | 2.1.1.10 | KAN1677202.1 | -
S-Adenosyl-L-methionine:uroporphyrin-III C-methyltransferase | Uroporphyrin III + 2 S-Adenosyl-L-methionine + 2 H+ → 2 S-Adenosyl-homocysteine + Sirohydrochlorin | cytosol | 2.1.1.107 | KAN1675671.1 | -
S-Adenosyl-L-methionine:tRNA (uracil-5-)-methyltransferase | tRNA + S-Adenosyl-L-methionine → tRNA containing thymine + S-Adenosyl-homocysteine | cytosol | 2.1.1.35 | KAN1674371.1 | -
rxn05943 | Thiol + S-Adenosyl-L-methionine → S-Adenosyl-homocysteine + H2S | cytosol | 2.1.1.9 | KAN1687422.1 | -
Cysteine Synthase | H2S + O-Acetyl-L-serine → Cysteine + Acetate | cytosol | 2.5.1.47 | KAN1677232.1 | -
Sulfite Reductase (NADPH) | 3 NADP + H2S → 3 NADPH + 3 H+ + Sulfite | cytosol | 1.8.1.2 | KAN1679098.1 or KAN1687359.1 | -
S-Adenosyl-L-methionine:tRNA (uracil-5-)-methyltransferase | tRNA uridine + S-Adenosyl-L-methionine → S-Adenosyl-homocysteine + tRNA containing thymine | cytosol | 2.1.1.35 | KAN1674371.1 | -
S-Adenosyl-L-methionine:tRNA (uracil-5-)-methyltransferase | tRNA UpsiC + S-Adenosyl-L-methionine → tRNA TpsiC + S-Adenosyl-homocysteine + H+ | cytosol | 2.1.1.35 | KAN1674371.1 | -
farnesylated protein C-terminal O-methyltransferase | PROTEIN-C-TERMINAL-S-ETC-CYSTEINE + S-Adenosyl-L-methionine → PROTEIN-C-TERMINAL-S-FARNESYL-L-CYSTEINE + S-Adenosyl-homocysteine | cytosol | 2.1.1.100 | KAN1677644.1 | -
18S rRNA (adenine1779-N6/adenine1780-N6)-dimethyltransferase | 18S-rRNA-adenine1779-adenine1780 + 4 S-Adenosyl-L-methionine → 18S-rRNA-N6-dimethyladenine1779-1780 + 4 S-Adenosyl-homocysteine + 4 H+ | cytosol | 2.1.1.183 | KAN1688583.1 | -
leucine carboxy methyltransferase-1 | C-terminal L-leucine residue + S-Adenosyl-L-methionine → C-terminal L-leucine methyl ester residue + S-Adenosyl-homocysteine + H+ | cytosol | 2.1.1.233 | KAN1678082.1 | -
PPME1 | H2O + C-terminal L-leucine methyl ester residue → Methanol + C-terminal L-leucine residue | cytosol | 3.1.1.89 | KAN1685425.1 | -
RXN-13225 | N-terminal-APS-PK-protein + 3 S-Adenosyl-L-methionine → NNN-trimethyl-terminal-XPK + 3 S-Adenosyl-homocysteine + 3 H+ | cytosol | 2.1.1.244 | KAN1671359.1 | -
RXN-13226 | N-terminal L-prolyl-L-prolyl-L-lysine residue + 2 S-Adenosyl-L-methionine → N-terminal N,N-dimethyl-L-prolyl-L-prolyl-L-lysyl residue + 2 S-Adenosyl-homocysteine + 2 H+ | cytosol | 2.1.1.244 | KAN1671359.1 | -
transfer RNA uracil54 methylase | a tRNA containing uridine at position 54 + S-Adenosyl-L-methionine → a 5-methyluracil54 in tRNA + S-Adenosyl-homocysteine + H+ | cytosol | 2.1.1.35 | KAN1674371.1 | -
rxn41101 | 2-furanmethanethiol + S-Adenosyl-L-methionine → 2-[(methylsulfanyl)methyl]furan + S-Adenosyl-homocysteine + H+ | cytosol | 2.1.1.9 | KAN1687422.1 | -
rxn41518 | 16S rRNA uracil + S-Adenosyl-L-methionine → S-Adenosyl-homocysteine + H+ + a 5-methyluracil54 in tRNA | cytosol | 2.1.1.35 | KAN1674371.1 | -
Ornithine ketoacid aminotransferase | Pyruvate + Ornithine ⇌ L-Alanine + L-Glutamate5-semialdehyde | cytosol | 2.6.1.13 | KAN1688424.1 | -
L-amino acid oxidase | H2O + O2 + L-Alanine → NH3 + Pyruvate + H2O2 | cytosol | 1.4.3.2 | KAN1678649.1 | -
Ornithine ketoacid aminotransferase | Ornithine + p-hydroxyphenylpyruvate ⇌ L-Tyrosine + L-Glutamate5-semialdehyde | cytosol | 2.6.1.13 | KAN1688424.1 | -
alpha-Tubulin-L-tyrosine ligase (ADP-forming) | Detyrosinated alpha-tubulin + ATP + L-Tyrosine → alpha-Tubulin + ADP + Phosphate + H+ | cytosol | 6.3.2.25 | KAN1674809.1 or KAN1674938.1 | -
alpha-tubulin:L-tyrosine ligase (ADP-forming) | Detyrosinated-alpha--tubulins + ATP + L-Tyrosine → Alpha-tubulins + ADP + Phosphate | cytosol | 6.3.2.25 | KAN1674809.1 or KAN1674938.1 | -
GST-RXN | Dinitrochlorobenzene + GSH → S-(2,4-Dinitrophenyl)glutathione + H+ + Cl- | cytosol | 2.5.1.18 | KAN1674419.1 or KAN1677292.1 or KAN1678107.1 or KAN1680927.1 or KAN1682967.1 | -
Chloride:hydrogen-peroxide oxidoreductase | 2 RH + H2O2 + 2 Cl- → 2 RCl + 2 H2O | cytosol | 1.11.1.10 | KAN1671928.1 | -
chloride:hydrogen-peroxide oxidoreductase | H2O2 + H+ + Cl- + RH → 2 H2O + RCl | cytosol | 1.11.1.10 | KAN1671928.1 | -
CPO | H2O2 + H+ + Cl- + RH → Chlorides + 2 H2O | cytosol | 1.11.1.10 | KAN1671928.1 | -
rxn46815 | H2O2 + H+ + Cl- + RH → 2 H2O + Chlorides | cytosol | 1.11.1.10 | KAN1671928.1 | -
RXNBWI-8141 | Cyanidin 3-O-glucoside + GSH → GST-cyanidin-3-glucoside | cytosol | 2.5.1.18 | KAN1674419.1 or KAN1677292.1 or KAN1678107.1 or KAN1680927.1 or KAN1682967.1 | -
R03522_c | GSH + RX → C01318 + R-S-Glutathione | cytosol | 2.5.1.18 | KAN1674419.1 or KAN1677292.1 or KAN1678107.1 or KAN1680927.1 or KAN1682967.1 | -
rxn40642 | monochlorobimane + GSH → (glutathion-S-yl)-bimane + H+ + Cl- | cytosol | 2.5.1.18 | KAN1674419.1 or KAN1677292.1 or KAN1678107.1 or KAN1680927.1 or KAN1682967.1 | -
Lumped Phosphoribosylanthranilate Synthesis | PRPP + Chorismate + Glutamine → PPi + Pyruvate + L-Glutamate + 2 H+ + N-5-phosphoribosyl-anthranilate | cytosol | 2.4.2.18, 4.1.3.27 | KAN1671312.1 or KAN1677818.1 or KAN1680832.1 | -
Phosphoribosylanthranilate Isomerase | N-5-phosphoribosyl-anthranilate → -(o-carboxyphenylamino)-1'-deoxyribulose-5'-phosphate | cytosol | 5.3.1.24 | KAN1677818.1 | -
Indole-3-glycerol Phosphate Synthase | -(o-carboxyphenylamino)-1'-deoxyribulose-5'-phosphate → H2O + CO2 + Indoleglycerol phosphate | cytosol | 4.1.1.48 | KAN1677818.1 | -
Imidazole Glycerol Phosphate Synthase | Glutamine + phosphoribulosylformimino-AICAR-phosphate → H2O + L-Glutamate + H+ + imidazole acetol-phosphate + AICAR | cytosol | 2.4.2.-, 4.2.1.19 | KAN1671063.1 | -
adenine phosphoribosyltransferase | PPi + H+ + AICAR → C04051 + PRPP | cytosol | 2.4.2.7 | KAN1687299.1 | -
ATP Phosphoribosyltransferase | ATP + PRPP → Phophoribosyl ATP + PPi | cytosol | 2.4.2.17 | KAN1680824.1 | -
Phosphoribosyl-ATP Pyrophosphohydrolase | H2O + Phophoribosyl ATP → PPi + Phosphoribosyl-AMP | cytosol | 3.6.1.31 | KAN1687182.1 | -
Orotate Phosphoribosyltransferase | PRPP + Orotate → Uracil Monophosphate + CO2 + PPi | cytosol | 2.4.2.10, 4.1.1.23 | KAN1687218.1 or KAN1692810.1 | -
Amidophosphoribosyl Transferase | H2O + PRPP + Glutamine → PPi + L-Glutamate + H+ + 5-Phosphoribosylamine | cytosol | 2.4.2.14 | KAN1671490.1 | -
Carbamoyl Phosphate Synthetase | 2 H2O + 2 ATP + CO2 + Glutamine → 2 ADP + Phosphate + L-Glutamate + 3 H+ + Carbamoylphosphate | cytosol | 6.3.5.5 | KAN1690989.1 | -
Aspartate Carbamoyltransferase | Carbamoylphosphate + Aspartate → Phosphate + H+ + N-Carbamoyl-L-aspartate | cytosol | 2.1.3.2 | KAN1690989.1 | -
Lumped Orotate Synthesis | 0.5 O2 + H+ + N-Carbamoyl-L-aspartate → 2 H2O + Orotate | cytosol | 1.3.3.1, 3.5.2.3 | KAN1687492.1 | -
dihydroorotate dehydrogenase | beta-Tocopherol + S-Dihydroorotate ⇌ 2,3-Dimethyl-5-phytylquinol + 2 H+ + Orotate | cytosol | 1.3.5.2 | KAN1678855.1 | -
dihydroorotate dehydrogenase | delta-Tocopherol + S-Dihydroorotate ⇌ 2-Methyl-6-phytylquinol + 2 H+ + Orotate | cytosol | 1.3.5.2 | KAN1678855.1 | -
dihydroorotate dehydrogenase | gamma-Tocopherol + S-Dihydroorotate ⇌ 2 H+ + Orotate + 2,3-Dimethyl-5-phytylquinol | cytosol | 1.3.5.2 | KAN1678855.1 | -
Phosphoribosylformylglycinamide Synthase | H2O + ATP + Glutamine + N-Formyl-GAR → ADP + Phosphate + L-Glutamate + H+ + 5'-Phosphoribosylformylglycinamidine | cytosol | 6.3.5.3 | KAN1677194.1 | -
Lumped Isoleucine Synthesis | NADPH + H+ + 2-Aceto-2-hydroxybutanoate ⇌ H2O + NADP + 3MOP | cytosol | 1.1.1.86, 4.2.1.9 | KAN1685684.1 | -
S-Adenosyl-L-methionine:thiol S-methyltransferase | Selenocysteine + Thiol → Se-Methylselenocysteine + H2S | cytosol | 2.1.1.9 | KAN1687422.1 | -
(5-L-glutamyl)-peptide:Se-Methylselenocysteine 5-glutamyltransferase | Se-Methylselenocysteine + (5-L-Glutamyl)-peptide → 5-L-Glutamyl-Se-methylselenocysteine + Peptide | cytosol | 2.3.2.2 | KAN1675107.1 or KAN1677458.1 | -
Undecaprenyl-diphospho-N-acetylmuramoyl-(N-acetylglucosamine)- | Undecaprenyl-diphospho-N-acetylmuramoyl-(N-acetylglucosamine)-L-alanyl-D-glutamyl-L-lysyl-D-alanyl-D-alanine + ATP + NH3 → Undecaprenyl-diphospho-N-acetylmuramoyl-(N-acetylglucosamine)-L-alanyl-D-glutaminyl-L-lysyl-D-alanyl-D-alanine + ADP + Phosphate + H+ | cytosol | 6.3.1.2 | KAN1671442.1 or KAN1687187.1 | -
Undecaprenyl-diphospho-N-acetylmuramoyl-(N-acetylglucosamine)- | Undecaprenyl-diphospho-N-acetylmuramoyl--N-acetylglucosamine-L-ala-D-glu-meso-2-6-diaminopimeloyl-D-ala-D-ala + ATP + NH3 → Undecaprenyl-diphospho-N-acetylmuramoyl-(N-acetylglucosamine)-L-alanyl-D-glutaminyl-meso-2,6-diaminopimeloyl-D-alanyl-D-alanine + ADP + Phosphate + H+ | cytosol | 6.3.1.2 | KAN1671442.1 or KAN1687187.1 | -
Gal-beta1->3GalNAc-beta1->4Gal-beta1->4Glc-beta1->1'Cer galactohydrolase | GA1 + H2O → Galactose + GA2 | cytosol | 3.2.1.23 | KAN1678687.1 or KAN1681087.1 or KAN1681125.1 or KAN1681598.1 or KAN1681605.1 | -
a-galactosidase (galactomannan) | Galactose → Galactomannan + H2O | cytosol | 3.2.1.22 | KAN1679212.1 or KAN1681120.1 or KAN1683143.1 or KAN1683147.1 or KAN1683149.1 or KAN1690611.1 | -
beta-D-Galactosyl-1,4-beta-D-glucosylceramide N-acetylhexosaminohydrolase | GA2 + H2O → N-Acetyl-D-chondrosamine + LacCer | cytosol | 3.2.1.52 | KAN1680920.1 or KAN1688325.1 | -
Trihexosylceramide N-acetylhexosaminohydrolase | N-Acetyl-D-chondrosamine + Trihexosylceramide → Globoside + H2O | cytosol | 3.2.1.52 | KAN1680920.1 or KAN1688325.1 | -
beta-D-Galactosyl-1,4-beta-D-glucosylceramide N-acetylhexosaminohydrolase | H2O + GA2 → N-Acetyl-beta-D-galactosamine + LacCer | cytosol | 3.2.1.52 | KAN1680920.1 or KAN1688325.1 | -
Trihexosylceramide N-acetylhexosaminohydrolase | Trihexosylceramide + N-Acetyl-beta-D-galactosamine → H2O + Globoside | cytosol | 3.2.1.52 | KAN1680920.1 or KAN1688325.1 | -
rxn03548 | trans-3-Chloro-2-propene-1-ol → 3-Chloroallyl aldehyde + 2 H+ | cytosol | 1.1.1.1 | KAN1670757.1 or KAN1682943.1 | -
ADPglucose:sn-glycerol-3-phosphate 2-beta-D-glucosyltransferase | H2O + 3-Chloroallyl aldehyde → cis-3-Chloroacrylic acid + 3 H+ | cytosol | 1.2.1.3 | KAN1677623.1 or KAN1683068.1 or KAN1687314.1 or KAN1690470.1 or KAN1690471.1 or KAN1690481.1 | -
rxn03549 | cis-3-Chloro-2-propene-1-ol → 2 H+ + 3-Chloroallyl aldehyde | cytosol | 1.1.1.1 | KAN1670757.1 or KAN1682943.1 | -
3-beta-Hydroxy-steroid:NADP+ 3-oxidoreductase | Lophenol + NADP ⇌ 4alpha-Methyl-5alpha-cholest-7-en-3-one + NADPH + H+ | cytosol | 1.1.1.270 | KAN1692529.1 | -
lactaldehyde:NADP+ oxidoreductase | Lactaldehyde + NADP ⇌ NADPH + H+ + 2-Oxopropanal | cytosol | 1.1.1.283 | KAN1686949.1 or KAN1688359.1 | -
lactaldehyde:NADP+ oxidoreductase | D-Lactaldehyde + NADP ⇌ NADPH + H+ + 2-Oxopropanal | cytosol | 1.1.1.283 | KAN1686949.1 or KAN1688359.1 | -
aldehyde dehydrogenase [NAD(P)+] | H2O + NAD + 2-Oxopropanal ⇌ NADH + D-Lactate | cytosol | 1.2.1.3, 1.2.1.5 | KAN1677623.1 or KAN1683068.1 or KAN1687314.1 or KAN1690470.1 or KAN1690471.1 or KAN1690481.1 | -
D-lactate dehydrogenase | Menaquinone 7 + D-Lactate → mql7 + Pyruvate | cytosol | 1.1.2.4 | KAN1674813.1 | -
D-lactate dehydrogenase | methylmenaquinone 7 + D-Lactate → methymenaquinol 7 + Pyruvate | cytosol | 1.1.2.4 | KAN1674813.1 | -
D-lactate dehydrogenase (cytochrome) | D-Lactate + 2 Cytochromes-C-Oxidized → Pyruvate + 2 H+ + 2 Cytochrome c2+ | cytosol | 1.1.2.4 | KAN1674813.1 | -
aldehyde dehydrogenase [NAD(P)+] | H2O + NAD + 2-Oxopropanal ⇌ NADH + L-Lactate | cytosol | 1.2.1.3, 1.2.1.5 | KAN1677623.1 or KAN1683068.1 or KAN1687314.1 or KAN1690470.1 or KAN1690471.1 or KAN1690481.1 | -
FACOAL140(ISO) | fa1 + ATP + CoA → fa1coa + PPi + AMP | cytosol | 6.2.1.3 | KAN1688521.1 | -
isotetradecanoyl-1-acylglycerol-3-phosphate O-acyltransferase | 1-isotetradecanoyl-sn-glycerol 3-phosphate + fa1coa → 1,2-diisotetradecanoyl-sn-glycerol 3-phosphate + CoA + H+ | cytosol | 2.3.1.51 | KAN1692523.1 | -
isotetradecanoyl-phosphatidate cytidylyltransferase | CTP + 1,2-diisotetradecanoyl-sn-glycerol 3-phosphate → CDP-1,2-diisotetradecanoylglycerol + PPi + H+ | cytosol | 2.7.7.41 | KAN1677969.1 | -
isotetradecanoyl-CDPdiacylglycerol-serine O-phosphatidyltransferase | L-Serine + CDP-1,2-diisotetradecanoylglycerol → Diisotetradecanoylphosphatidylserine + CMP + 2 H+ | cytosol | 2.7.8.8 | KAN1671661.1 | -
isotetradecanoyl-phosphatidic acid phosphatase | H2O + 1,2-diisotetradecanoyl-sn-glycerol 3-phosphate → 1,2-Diisotetradecanoyl-sn-glycerol + Phosphate + H+ | cytosol | 3.1.3.4 | KAN1671187.1 or KAN1678939.1 | -
FACOAL150(anteiso) | fa4 + ATP + CoA → fa4coa + PPi + AMP | cytosol | 6.2.1.3 | KAN1688521.1 | -
anteisopentadecanoyl-1-acylglycerol-3-phosphate O-acyltransferase | 1-anteisopentadecanoyl-sn-glycerol 3-phosphate + fa4coa → 1,2-dianteisopentadecanoyl-sn-glycerol 3-phosphate + CoA + H+ | cytosol | 2.3.1.51 | KAN1692523.1 | -
anteisopentadecanoyl-phosphatidate cytidylyltransferase | CTP + 1,2-dianteisopentadecanoyl-sn-glycerol 3-phosphate → CDP-1,2-dianteisopentadecanoylglycerol + PPi + H+ | cytosol | 2.7.7.41 | KAN1677969.1 | -
anteisopentadecanoyl-CDPdiacylglycerol-serine O-phosphatidyltransferase | L-Serine + CDP-1,2-dianteisopentadecanoylglycerol → Dianteisopentadecanoylphosphatidylserine + CMP + 2 H+ | cytosol | 2.7.8.8 | KAN1671661.1 | -
anteisopentadecanoyl-phosphatidic acid phosphatase | H2O + 1,2-dianteisopentadecanoyl-sn-glycerol 3-phosphate → 1,2-Dianteisopentadecanoyl-sn-glycerol + Phosphate + H+ | cytosol | 3.1.3.4 | KAN1671187.1 or KAN1678939.1 | -